# Dioxin degradation - Pseudomonas sp. NC02
KEGG pathway psnc00621
Organism: Pseudomonas sp. NC02 (Prokaryotes > Bacteria > other Gammaproteobacteria > Pseudomonas)
Derived from the reference map by orthology, which does not show that the pathway is active here.
Only part of this genome's gene assignments is listed here.
Class: Metabolism > Xenobiotics biodegradation and metabolism

Reactions:
  2-Hydroxymuconate <=> gamma-Oxalocrotonate (R03966, EC 5.3.2.6). Catalysed by 4-oxalocrotonate tautomerase: C0058_01430, C0058_10350.
